One subsystem of Path2Models BMID000000140693, a genome-scale metabolic model of Roseiflexus sp. (strain RS-1): 8 reactions and 14 genes.
The model assigns no subsystems; reactions are grouped by the KEGG pathway of their KEGG reaction, so a group may be only a fragment of its pathway. Arrows are two-way because the pipeline did not curate directions.

- H2O + 4-ammoniobutanal + NAD(+) ⇌ 2 H(+) + NADH(2-) + 4-aminobutanoate in the intracellular. 4-aminobutanal:NAD+ 1-oxidoreductase (EC 1.2.1.-, 1.2.1.19, 1.2.1.3), encoded by RoseRS_0265 or RoseRS_0829. KEGG R02549.
- H2O + 3-ammoniopropanal + NAD(+) ⇌ 2 H(+) + NADH(2-) + beta-alanine zwitterion in the intracellular. 3-aminopropanal:NAD+ oxidoreductase (EC 1.2.1.-, 1.2.1.19, 1.2.1.3, 1.2.1.5, 1.2.1.8), encoded by RoseRS_0265 or RoseRS_0829. KEGG R00904.
- 3-oxopropanoate + L-glutamate ⇌ beta-alanine zwitterion + 2-oxoglutarate in the intracellular. beta-alanine:2-oxoglutarate aminotransferase (EC 2.6.1.19, 2.6.1.55), encoded by RoseRS_1738 or RoseRS_3926 or RoseRS_4570. KEGG R00908.
- H(+) + diphosphate(3-) + AMP + (R)-pantothenate ⇌ beta-alanine zwitterion + ATP + (R)-pantoate in the intracellular. (R)-Pantoate:beta-alanine ligase (AMP-forming) (EC 6.3.2.1), encoded by RoseRS_0744 or MetaCyc_GH5Z_750_MONOMER. KEGG R02473.
- 3-oxopropanoate + L-alanine zwitterion ⇌ beta-alanine zwitterion + pyruvate in the intracellular. L-Alanine:3-oxopropanoate aminotransferase (EC 2.6.1.18), encoded by RoseRS_1738 or RoseRS_3926 or RoseRS_4570. KEGG R00907.
- H(+) + 5'-S-methyl-5'-thioadenosine + spermine(4+) ⇌ spermidine(3+) + S-adenosylmethioninaminium in the intracellular. S-adenosylmethioninamine:spermidine 3-aminopropyltransferase (EC 2.5.1.16, 2.5.1.22), encoded by RoseRS_3618 or RoseRS_4588 or MetaCyc_GH5Z_1382_MONOMER or MetaCyc_GH5Z_3663_MONOMER. KEGG R02869.
- H(+) + propionyl-CoA(4-) + FAD ⇌ H(+) + FADH2 + acryloyl-CoA(4-) in the intracellular. Propanoyl-CoA:(acceptor) 2,3-oxidoreductase (EC 1.3.8.7, 1.3.99.3), encoded by RoseRS_2971. KEGG R00924.
- H2O + acryloyl-CoA(4-) ⇌ 3-hydroxypropanoyl-CoA(4-) in the intracellular. 3-Hydroxypropionyl-CoA hydro-lyase (EC 4.2.1.116, 4.2.1.17), encoded by RoseRS_3202 or MetaCyc_GH5Z_2336_MONOMER. KEGG R03045.

Genes: RoseRS_0265, RoseRS_0829, RoseRS_3618, RoseRS_4588, MetaCyc_GH5Z_1382_MONOMER, MetaCyc_GH5Z_3663_MONOMER, RoseRS_2971, RoseRS_1738, RoseRS_3926, RoseRS_4570, RoseRS_0744, MetaCyc_GH5Z_750_MONOMER, RoseRS_3202, MetaCyc_GH5Z_2336_MONOMER

Subsystem: beta-Alanine metabolism